A KEGG organism pathway
Organism: Zymomonas mobilis subsp. mobilis ZM4 (Prokaryotes > Bacteria > Alphaproteobacteria > Zymomonas)
Projected from a reference pathway through KEGG orthologs, so not all of it need apply to this organism.

## Reaction sequence 1 (genes listed for only part of it)
1) Chorismate <=> 4-Hydroxybenzoate. Reaction R01302. No gene is listed for this step.
2) 4-Hydroxybenzoate + all-trans-Polyprenyl diphosphate => 4-Hydroxy-3-polyprenylbenzoate. all-trans-Polyprenyl diphosphate + 4-Hydroxybenzoate <=> 4-Hydroxy-3-polyprenylbenzoate + Diphosphate (R05000, EC 2.5.1.39). Catalysed by 4-hydroxybenzoate polyprenyltransferase: ZMO1419.
3) 4-Hydroxy-3-polyprenylbenzoate => 2-Polyprenylphenol. Reaction R04985. No gene is listed for this step.
4) 2-Polyprenylphenol => 2-Polyprenyl-6-hydroxyphenol. Reaction R08768. No gene is listed for this step.
5) 2-Polyprenyl-6-hydroxyphenol => 2-Polyprenyl-6-methoxyphenol. 2-Polyprenyl-6-hydroxyphenol + S-Adenosyl-L-methionine <=> 2-Polyprenyl-6-methoxyphenol + S-Adenosyl-L-homocysteine (R08769, EC 2.1.1.222). Catalysed by 2-polyprenyl-6-hydroxyphenyl methylase / 3-demethylubiquinone-9 3-methyltransferase: ZMO1654.
6) 2-Polyprenyl-6-methoxyphenol => 2-Methoxy-6-all-trans-polyprenyl-1,4-benzoquinol. 2-Polyprenyl-6-methoxyphenol + Oxygen <=> 2-Methoxy-6-all-trans-polyprenyl-1,4-benzoquinol + H2O (R12658, EC 1.14.13.-). Catalysed by 2-octaprenyl-6-methoxyphenol hydroxylase: ZMO1703.
7) 2-Methoxy-6-all-trans-polyprenyl-1,4-benzoquinol => 5-Methoxy-2-methyl-3-(all-trans-polyprenyl)benzene-1,4-diol. S-Adenosyl-L-methionine + 2-Methoxy-6-all-trans-polyprenyl-1,4-benzoquinol <=> S-Adenosyl-L-homocysteine + 5-Methoxy-2-methyl-3-(all-trans-polyprenyl)benzene-1,4-diol (R09737, EC 2.1.1.201). Catalysed by demethylmenaquinone methyltransferase / 2-methoxy-6-polyprenyl-1,4-benzoquinol methylase: ZMO1188.
8) 5-Methoxy-2-methyl-3-(all-trans-polyprenyl)benzene-1,4-diol => 3-Demethylubiquinol. 5-Methoxy-2-methyl-3-(all-trans-polyprenyl)benzene-1,4-diol + Reduced acceptor + Oxygen <=> 3-Demethylubiquinol + Acceptor + H2O (R12067, EC 1.14.99.60). Catalysed by 3-demethoxyubiquinol 3-hydroxylase: ZMO1669.
9) 3-Demethylubiquinol => Ubiquinol. S-Adenosyl-L-methionine + 3-Demethylubiquinol <=> S-Adenosyl-L-homocysteine + Ubiquinol (R12657, EC 2.1.1.64). Catalysed by 2-polyprenyl-6-hydroxyphenyl methylase / 3-demethylubiquinone-9 3-methyltransferase: ZMO1654.

## Further reactions
* Demethylmenaquinol => Menaquinol. Demethylmenaquinol + S-Adenosyl-L-methionine <=> Menaquinol + S-Adenosyl-L-homocysteine (R09736, EC 2.1.1.163). Catalysed by demethylmenaquinone methyltransferase / 2-methoxy-6-polyprenyl-1,4-benzoquinol methylase: ZMO1188.
* Phylloquinone => Phylloquinol. Phylloquinone + NADH + H+ <=> Phylloquinol + NAD+ (R03816, EC 1.6.5.2). Catalysed by NAD(P)H dehydrogenase (quinone): ZMO1949; NAD(P)H dehydrogenase (quinone): ZMO1335.
* Links 2-Polyprenyl-3-methyl-6-methoxy-1,4-benzoquinone and 2-Polyprenyl-3-methyl-5-hydroxy-6-methoxy-1,4-benzoquinone. 2-Polyprenyl-3-methyl-6-methoxy-1,4-benzoquinone + Reduced acceptor + Oxygen <=> 2-Polyprenyl-3-methyl-5-hydroxy-6-methoxy-1,4-benzoquinone + Acceptor + H2O (R08775, EC 1.14.13.-). Catalysed by 3-demethoxyubiquinol 3-hydroxylase: ZMO1669.
* Menaquinone => Menaquinol. Menaquinone + H+ + NADH <=> Menaquinol + NAD+ (R02964, EC 1.6.5.2). Catalysed by NAD(P)H dehydrogenase (quinone): ZMO1949; NAD(P)H dehydrogenase (quinone): ZMO1335.
* 2-Polyprenyl-6-methoxyphenol + Oxygen <=> 2-Polyprenyl-6-methoxy-1,4-benzoquinone + H2O (R08773, EC 1.14.13.-). Catalysed by 2-octaprenyl-6-methoxyphenol hydroxylase: ZMO1703.
* 2-Polyprenyl-6-methoxy-1,4-benzoquinone + S-Adenosyl-L-methionine <=> 2-Polyprenyl-3-methyl-6-methoxy-1,4-benzoquinone + S-Adenosyl-L-homocysteine (R08774). Catalysed by demethylmenaquinone methyltransferase / 2-methoxy-6-polyprenyl-1,4-benzoquinol methylase: ZMO1188.

The pathway described above: Ubiquinone and other terpenoid-quinone biosynthesis - Zymomonas mobilis subsp. mobilis ZM4
KEGG pathway zmo00130
Class: Metabolism > Metabolism of cofactors and vitamins
